One subsystem of AGORA2 Staphylococcus aureus M0877, a genome-scale metabolic model of Staphylococcus aureus M0877, version 2.01: 7 reactions and 4 genes.

1. geranylgeranyltranstransferase, EC 2.5.1.81
   2-trans,6-trans,10-trans-geranylgeranyl diphosphate(3-) + Isopentenyl diphosphate -> all-trans-Pentaprenyl diphosphate + Diphosphate  (cytosol)
   Genes: B466_RS12485 or B466_RS12475
   MetaNetX MNXR71442

2. trans-pentaprenyltranstransferase, EC 2.5.1.90
   Isopentenyl diphosphate + all-trans-Pentaprenyl diphosphate -> all-trans-Hexaprenyl diphosphate + Diphosphate  (cytosol)
   Genes: B466_RS12485 or B466_RS12475
   MetaNetX MNXR74519

3. trans-hexaprenyltranstransferase, EC 2.5.1.30
   all-trans-Hexaprenyl diphosphate + Isopentenyl diphosphate -> all-trans-Heptaprenyl diphosphate + Diphosphate  (cytosol)
   Genes: B466_RS12485 and B466_RS12475
   MetaNetX MNXR69238

4. all-trans-Heptaprenyltransferase, EC 2.5.1.90
   all-trans-Heptaprenyl diphosphate + Isopentenyl diphosphate -> all-trans-Octaprenyl diphosphate + Diphosphate  (cytosol)
   MetaNetX MNXR74518

5. 2-C-methyl-D-erythritol 4-phosphate cytidylyltransferase, EC 2.7.7.60
   2-C-methyl-D-erythritol 4-phosphate + CTP + H+ -> 4-(cytidine 5-diphospho)-2-C-methyl-D-erythritol + Diphosphate  (cytosol)
   Genes: B466_RS05375
   MetaNetX MNXR69431

6. 4-(cytidine 5-diphospho)-2-C-methyl-D-erythritol kinase, EC 2.7.1.148
   4-(cytidine 5-diphospho)-2-C-methyl-D-erythritol + ATP -> 2-phospho-4-(cytidine 5-diphospho)-2-C-methyl-D-erythritol + ADP + H+  (cytosol)
   Genes: B466_RS04205
   MetaNetX MNXR1102

7. prenyl transferase, EC 2.5.1.30
   Farnesyl diphosphate + 4 Isopentenyl diphosphate -> all-trans-Heptaprenyl diphosphate + 4 Diphosphate  (cytosol)

Genes: B466_RS04205, B466_RS12485, B466_RS12475, B466_RS05375

Subsystem: Terpenoid backbone biosynthesis